# Biosynthesis of cofactors - Citrobacter braakii (part 1 of 2)
KEGG pathway cbra01240
Organism: Citrobacter braakii (Prokaryotes > Bacteria > Enterobacteria > Citrobacter)
Derived from the reference map by orthology, which does not show that the pathway is active here.
Class: Pathway map

[Heme biosynthesis, plants and bacteria, glutamate => heme (module M00121, complete in this genome)]
1) L-Glutamate => L-Glutamyl-tRNA(Glu). tRNA(Glu) + L-Glutamate + ATP <=> L-Glutamyl-tRNA(Glu) + Diphosphate + AMP (R05578, EC 6.1.1.17). Catalysed by glutamyl-tRNA synthetase: A6J81_24325.
2) L-Glutamyl-tRNA(Glu) => (S)-4-Amino-5-oxopentanoate. L-Glutamyl-tRNA(Glu) + NADPH + H+ <=> (S)-4-Amino-5-oxopentanoate + tRNA(Glu) + NADP+ (R04109, EC 1.2.1.70). Catalysed by glutamyl-tRNA reductase: A6J81_05990.
3) (S)-4-Amino-5-oxopentanoate => 5-Aminolevulinate. 5-Aminolevulinate <=> (S)-4-Amino-5-oxopentanoate (R02272, EC 5.4.3.8). Catalysed by glutamate-1-semialdehyde 2,1-aminomutase: hemL (A6J81_12585).
4) 5-Aminolevulinate => Porphobilinogen. 2 5-Aminolevulinate <=> Porphobilinogen + 2 H2O (R00036, EC 4.2.1.24). Catalysed by porphobilinogen synthase: A6J81_11405.
5) Porphobilinogen => Hydroxymethylbilane. 4 Porphobilinogen + H2O <=> Hydroxymethylbilane + 4 Ammonia (R00084, EC 2.5.1.61). Catalysed by hydroxymethylbilane synthase: A6J81_16765.
6) Hydroxymethylbilane => Uroporphyrinogen III. Hydroxymethylbilane <=> Uroporphyrinogen III + H2O (R03165, EC 4.2.1.75). Catalysed by uroporphyrinogen-III synthase: A6J81_16770.
7) Uroporphyrinogen III => Coproporphyrinogen III. Uroporphyrinogen III <=> Coproporphyrinogen III + 4 CO2 (R03197, EC 4.1.1.37). Catalysed by uroporphyrinogen decarboxylase: A6J81_15700.
8) Coproporphyrinogen III => Protoporphyrinogen IX. Coproporphyrinogen III + Oxygen <=> Protoporphyrinogen IX + 2 CO2 + 2 H2O (R03220, EC 1.3.3.3). Catalysed by coproporphyrinogen III oxidase: A6J81_24135. Alternatively: Coproporphyrinogen III + 2 S-Adenosyl-L-methionine <=> Protoporphyrinogen IX + 2 CO2 + 2 L-Methionine + 2 5'-Deoxyadenosine (R06895, EC 1.3.98.3). Catalysed by oxygen-independent coproporphyrinogen III oxidase: hemN (A6J81_16470).
9) Protoporphyrinogen IX => Protoporphyrin. Protoporphyrinogen IX + 3 Quinone <=> Protoporphyrin + 3 Hydroquinone (R09489, EC 1.3.5.3). Catalysed by menaquinone-dependent protoporphyrinogen oxidase: A6J81_16555.
10) Protoporphyrin => Heme. Protoporphyrin + Fe2+ <=> Heme + 2 H+ (R00310, EC 4.98.1.1). Catalysed by protoporphyrin/coproporphyrin ferrochelatase: A6J81_10785.

[Cobalamin biosynthesis, cobyrinate a,c-diamide => cobalamin (module M00122, complete in this genome)]
1) Cob(II)yrinate a,c diamide => Adenosyl cobyrinate a,c diamide. 2 ATP + 2 Cob(II)yrinate a,c diamide + [Reduced NADPH---hemoprotein reductase] <=> 2 Triphosphate + 2 Adenosyl cobyrinate a,c diamide + [Oxidized NADPH---hemoprotein reductase] (R12184, EC 2.5.1.17). Catalysed by cob(I)alamin adenosyltransferase: A6J81_20540; cob(I)alamin adenosyltransferase: cobO (A6J81_05330), cobO (A6J81_09380).
2) Adenosyl cobyrinate a,c diamide => Adenosyl cobyrinate hexaamide. Adenosyl cobyrinate a,c diamide + 4 L-Glutamine + 4 ATP + 4 H2O <=> Adenosyl cobyrinate hexaamide + 4 L-Glutamate + 4 Orthophosphate + 4 ADP (R05225, EC 6.3.5.10). Catalysed by adenosylcobyric acid synthase: A6J81_01220.
3) Adenosyl cobyrinate hexaamide => Adenosyl cobinamide. ATP + Adenosyl cobyrinate hexaamide + (R)-1-Aminopropan-2-ol <=> ADP + Orthophosphate + Adenosyl cobinamide (R07302, EC 6.3.1.10). Catalysed by adenosylcobinamide-phosphate synthase: A6J81_01145.
4) Adenosyl cobinamide => Adenosyl cobinamide phosphate. Adenosyl cobinamide + ATP <=> Adenosyl cobinamide phosphate + ADP (R05221, EC 2.7.1.156). Catalysed by adenosylcobinamide kinase / adenosylcobinamide-phosphate guanylyltransferase: A6J81_01225. Alternatively: Adenosyl cobinamide + GTP <=> Adenosyl cobinamide phosphate + GDP (R06558, EC 2.7.1.156). Catalysed by adenosylcobinamide kinase / adenosylcobinamide-phosphate guanylyltransferase: A6J81_01225.
* Alternative to steps 3-4: Adenosyl cobyrinate hexaamide => Adenosyl cobinamide phosphate. Adenosyl cobyrinate hexaamide + D-1-Aminopropan-2-ol O-phosphate + ATP <=> Adenosyl cobinamide phosphate + ADP + Orthophosphate (R06529, EC 6.3.1.10). Catalysed by adenosylcobinamide-phosphate synthase: A6J81_01145.
5) Adenosyl cobinamide phosphate => Adenosine-GDP-cobinamide. Adenosyl cobinamide phosphate + GTP <=> Adenosine-GDP-cobinamide + Diphosphate (R05222, EC 2.7.7.62). Catalysed by adenosylcobinamide kinase / adenosylcobinamide-phosphate guanylyltransferase: A6J81_01225.
6) New starting compound: Dimethylbenzimidazole => N1-(5-Phospho-alpha-D-ribosyl)-5,6-dimethylbenzimidazole. Nicotinate D-ribonucleotide + Dimethylbenzimidazole <=> Nicotinate + N1-(5-Phospho-alpha-D-ribosyl)-5,6-dimethylbenzimidazole + H+ (R04148, EC 2.4.2.21). Catalysed by nicotinate-nucleotide--dimethylbenzimidazole phosphoribosyltransferase: cobT (A6J81_01235).
7) N1-(5-Phospho-alpha-D-ribosyl)-5,6-dimethylbenzimidazole => alpha-Ribazole. N1-(5-Phospho-alpha-D-ribosyl)-5,6-dimethylbenzimidazole + H2O <=> alpha-Ribazole + Orthophosphate (R04594, EC 3.1.3.73). Catalysed by alpha-ribazole phosphatase: A6J81_09885.
8) Adenosine-GDP-cobinamide + alpha-Ribazole => Cobamide coenzyme. Cobamide coenzyme + GMP <=> Adenosine-GDP-cobinamide + alpha-Ribazole (R05223, EC 2.7.8.26). Catalysed by adenosylcobinamide-GDP ribazoletransferase: A6J81_01230.

[Pimeloyl-ACP biosynthesis, BioC-BioH pathway, malonyl-ACP => pimeloyl-ACP (module M00572, complete in this genome)]
1) Malonyl-[acyl-carrier protein] => Malonyl-[acp] methyl ester. S-Adenosyl-L-methionine + Malonyl-[acyl-carrier protein] <=> S-Adenosyl-L-homocysteine + Malonyl-[acp] methyl ester (R09543, EC 2.1.1.197). Catalysed by malonyl-CoA O-methyltransferase: A6J81_09110.
2) Malonyl-[acp] methyl ester => 3-Ketoglutaryl-[acp] methyl ester. Malonyl-[acp] methyl ester + Malonyl-[acyl-carrier protein] <=> 3-Ketoglutaryl-[acp] methyl ester + CO2 + Acyl-carrier protein (R10115, EC 2.3.1.179, 2.3.1.41). Catalysed by 3-oxoacyl-[acyl-carrier-protein] synthase I: A6J81_24585; 3-oxoacyl-[acyl-carrier-protein] synthase II: A6J81_07080.
3) 3-Ketoglutaryl-[acp] methyl ester => 3-Hydroxyglutaryl-[acp] methyl ester. 3-Ketoglutaryl-[acp] methyl ester + NADPH + H+ <=> 3-Hydroxyglutaryl-[acp] methyl ester + NADP+ (R10116, EC 1.1.1.100). Catalysed by 3-oxoacyl-[acyl-carrier protein] reductase: A6J81_07090, A6J81_08735.
4) 3-Hydroxyglutaryl-[acp] methyl ester => Enoylglutaryl-[acp] methyl ester. 3-Hydroxyglutaryl-[acp] methyl ester <=> Enoylglutaryl-[acp] methyl ester + H2O (R10117, EC 4.2.1.59). Catalysed by 3-hydroxyacyl-[acyl-carrier-protein] dehydratase: fabZ (A6J81_12450).
5) Enoylglutaryl-[acp] methyl ester => Glutaryl-[acp] methyl ester. Enoylglutaryl-[acp] methyl ester + NADPH + H+ <=> Glutaryl-[acp] methyl ester + NADP+ (R10118, EC 1.3.1.10). Catalysed by enoyl-[acyl-carrier protein] reductase I: fabI (A6J81_05225).
6) Glutaryl-[acp] methyl ester => 3-Ketopimeloyl-[acp] methyl ester. Glutaryl-[acp] methyl ester + Malonyl-[acyl-carrier protein] <=> 3-Ketopimeloyl-[acp] methyl ester + CO2 + Acyl-carrier protein (R10119, EC 2.3.1.179, 2.3.1.41). Catalysed by 3-oxoacyl-[acyl-carrier-protein] synthase I: A6J81_24585; 3-oxoacyl-[acyl-carrier-protein] synthase II: A6J81_07080.
7) 3-Ketopimeloyl-[acp] methyl ester => 3-Hydroxypimeloyl-[acp] methyl ester. 3-Ketopimeloyl-[acp] methyl ester + NADPH + H+ <=> 3-Hydroxypimeloyl-[acp] methyl ester + NADP+ (R10120, EC 1.1.1.100). Catalysed by 3-oxoacyl-[acyl-carrier protein] reductase: A6J81_07090, A6J81_08735.
8) 3-Hydroxypimeloyl-[acp] methyl ester => Enoylpimeloyl-[acp] methyl ester. 3-Hydroxypimeloyl-[acp] methyl ester <=> Enoylpimeloyl-[acp] methyl ester + H2O (R10121, EC 4.2.1.59). Catalysed by 3-hydroxyacyl-[acyl-carrier-protein] dehydratase: fabZ.
9) Enoylpimeloyl-[acp] methyl ester => Pimeloyl-[acyl-carrier protein] methyl ester. Enoylpimeloyl-[acp] methyl ester + NADPH + H+ <=> Pimeloyl-[acyl-carrier protein] methyl ester + NADP+ (R10122, EC 1.3.1.10). Catalysed by enoyl-[acyl-carrier protein] reductase I: fabI.
10) Pimeloyl-[acyl-carrier protein] methyl ester => Pimeloyl-[acyl-carrier protein]. Pimeloyl-[acyl-carrier protein] methyl ester + H2O <=> Pimeloyl-[acyl-carrier protein] + Methanol (R09725, EC 3.1.1.85). Catalysed by pimeloyl-[acyl-carrier protein] methyl ester esterase: A6J81_18860.

[Riboflavin biosynthesis, plants and bacteria, GTP => riboflavin/FMN/FAD (module M00125, complete in this genome)]
1) GTP => 2,5-Diamino-6-(5-phospho-D-ribosylamino)pyrimidin-4(3H)-one. GTP + 4 H2O <=> Formate + 2,5-Diamino-6-(5-phospho-D-ribosylamino)pyrimidin-4(3H)-one + 2 Orthophosphate (R00425, EC 3.5.4.25). Catalysed by GTP cyclohydrolase II: ribA (A6J81_05290).
2) 2,5-Diamino-6-(5-phospho-D-ribosylamino)pyrimidin-4(3H)-one => 5-Amino-6-(5'-phosphoribosylamino)uracil. 2,5-Diamino-6-(5-phospho-D-ribosylamino)pyrimidin-4(3H)-one + H2O <=> 5-Amino-6-(5'-phosphoribosylamino)uracil + Ammonia (R03459, EC 3.5.4.26). Catalysed by diaminohydroxyphosphoribosylaminopyrimidine deaminase / 5-amino-6-(5-phosphoribosylamino)uracil reductase: A6J81_11150.
3) 5-Amino-6-(5'-phosphoribosylamino)uracil => 5-Amino-6-(5'-phospho-D-ribitylamino)uracil. 5-Amino-6-(5'-phospho-D-ribitylamino)uracil + NADP+ <=> 5-Amino-6-(5'-phosphoribosylamino)uracil + NADPH + H+ (R03458, EC 1.1.1.193). Catalysed by diaminohydroxyphosphoribosylaminopyrimidine deaminase / 5-amino-6-(5-phosphoribosylamino)uracil reductase: A6J81_11150.
4) 5-Amino-6-(5'-phospho-D-ribitylamino)uracil => 5-Amino-6-(1-D-ribitylamino)uracil. 5-Amino-6-(5'-phospho-D-ribitylamino)uracil + H2O <=> 5-Amino-6-(1-D-ribitylamino)uracil + Orthophosphate (R07280, EC 3.1.3.104). Catalysed by FMN hydrolase / 5-amino-6-(5-phospho-D-ribitylamino)uracil phosphatase: A6J81_08750; FMN hydrolase / 5-amino-6-(5-phospho-D-ribitylamino)uracil phosphatase: A6J81_16730.
5) New starting compound: D-Ribulose 5-phosphate => L-3,4-Dihydroxybutan-2-one 4-phosphate. D-Ribulose 5-phosphate <=> L-3,4-Dihydroxybutan-2-one 4-phosphate + Formate (R07281, EC 4.1.99.12). Catalysed by 3,4-dihydroxy 2-butanone 4-phosphate synthase: ribB (A6J81_20770).
6) 5-Amino-6-(1-D-ribitylamino)uracil + L-3,4-Dihydroxybutan-2-one 4-phosphate => 6,7-Dimethyl-8-(D-ribityl)lumazine. 5-Amino-6-(1-D-ribitylamino)uracil + L-3,4-Dihydroxybutan-2-one 4-phosphate <=> 6,7-Dimethyl-8-(D-ribityl)lumazine + 2 H2O + Orthophosphate (R04457, EC 2.5.1.78). Catalysed by 6,7-dimethyl-8-ribityllumazine synthase: A6J81_11145.
7) 6,7-Dimethyl-8-(D-ribityl)lumazine => Riboflavin. 2 6,7-Dimethyl-8-(D-ribityl)lumazine <=> Riboflavin + 5-Amino-6-(1-D-ribitylamino)uracil (R00066, EC 2.5.1.9). Catalysed by riboflavin synthase: A6J81_03465.
8) Riboflavin => FMN. ATP + Riboflavin <=> ADP + FMN (R00549, EC 2.7.1.26). Catalysed by riboflavin kinase / FMN adenylyltransferase: A6J81_13315.
9) FMN => FAD. ATP + FMN <=> Diphosphate + FAD (R00161, EC 2.7.7.2). Catalysed by riboflavin kinase / FMN adenylyltransferase: A6J81_13315.

[Menaquinone biosynthesis, chorismate (+ polyprenyl-PP) => menaquinol (module M00116, complete in this genome)]
1) Chorismate <=> Isochorismate (R01717, EC 5.4.4.2). Catalysed by menaquinone-specific isochorismate synthase: A6J81_24870.
2) Isochorismate => 2-Succinyl-5-enolpyruvyl-6-hydroxy-3-cyclohexene-1-carboxylate. Isochorismate + 2-Oxoglutarate <=> 2-Succinyl-5-enolpyruvyl-6-hydroxy-3-cyclohexene-1-carboxylate + CO2 (R08165, EC 2.2.1.9). Catalysed by 2-succinyl-5-enolpyruvyl-6-hydroxy-3-cyclohexene-1-carboxylate synthase: A6J81_24875.
3) 2-Succinyl-5-enolpyruvyl-6-hydroxy-3-cyclohexene-1-carboxylate => (1R,6R)-6-Hydroxy-2-succinylcyclohexa-2,4-diene-1-carboxylate. 2-Succinyl-5-enolpyruvyl-6-hydroxy-3-cyclohexene-1-carboxylate <=> (1R,6R)-6-Hydroxy-2-succinylcyclohexa-2,4-diene-1-carboxylate + Pyruvate (R08166, EC 4.2.99.20). Catalysed by 2-succinyl-6-hydroxy-2,4-cyclohexadiene-1-carboxylate synthase: A6J81_24880.
4) (1R,6R)-6-Hydroxy-2-succinylcyclohexa-2,4-diene-1-carboxylate => 2-Succinylbenzoate. 2-Succinylbenzoate + H2O <=> (1R,6R)-6-Hydroxy-2-succinylcyclohexa-2,4-diene-1-carboxylate (R04031, EC 4.2.1.113). Catalysed by o-succinylbenzoate synthase: A6J81_24890.
5) 2-Succinylbenzoate => 2-Succinylbenzoyl-CoA. ATP + 2-Succinylbenzoate + CoA <=> AMP + Diphosphate + 2-Succinylbenzoyl-CoA (R04030, EC 6.2.1.26). Catalysed by o-succinylbenzoate---CoA ligase: A6J81_24895.
6) 2-Succinylbenzoyl-CoA => 1,4-Dihydroxy-2-naphthoyl-CoA. 2-Succinylbenzoyl-CoA <=> 1,4-Dihydroxy-2-naphthoyl-CoA + H2O (R07263, EC 4.1.3.36). Catalysed by naphthoate synthase: A6J81_24885.
7) 1,4-Dihydroxy-2-naphthoyl-CoA => 1,4-Dihydroxy-2-naphthoate. 1,4-Dihydroxy-2-naphthoyl-CoA + H2O <=> 1,4-Dihydroxy-2-naphthoate + CoA (R07262, EC 3.1.2.28). Catalysed by 1,4-dihydroxy-2-naphthoyl-CoA hydrolase: A6J81_03005.
8) 1,4-Dihydroxy-2-naphthoate + all-trans-Polyprenyl diphosphate => Demethylmenaquinol. all-trans-Polyprenyl diphosphate + 1,4-Dihydroxy-2-naphthoate <=> Demethylmenaquinol + Diphosphate + CO2 (R10757, EC 2.5.1.74). Catalysed by 1,4-dihydroxy-2-naphthoate polyprenyltransferase: A6J81_16070.
9) Demethylmenaquinol => Menaquinol. Demethylmenaquinol + S-Adenosyl-L-methionine <=> Menaquinol + S-Adenosyl-L-homocysteine (R09736, EC 2.1.1.163). Catalysed by demethylmenaquinone methyltransferase / 2-methoxy-6-polyprenyl-1,4-benzoquinol methylase: A6J81_16640.

[Ubiquinone biosynthesis, prokaryotes, chorismate (+ polyprenyl-PP) => ubiquinol (module M00117, complete in this genome)]
1) Chorismate <=> 4-Hydroxybenzoate. 4-Hydroxybenzoate + Pyruvate <=> Chorismate (R01302, EC 4.1.3.40). Catalysed by chorismate lyase: A6J81_15400.
2) 4-Hydroxybenzoate + all-trans-Polyprenyl diphosphate => 4-Hydroxy-3-polyprenylbenzoate. all-trans-Polyprenyl diphosphate + 4-Hydroxybenzoate <=> 4-Hydroxy-3-polyprenylbenzoate + Diphosphate (R05000, EC 2.5.1.39). Catalysed by 4-hydroxybenzoate polyprenyltransferase: ubiA (A6J81_15395).
3) 4-Hydroxy-3-polyprenylbenzoate => 2-Polyprenylphenol. 2-Polyprenylphenol + CO2 <=> 4-Hydroxy-3-polyprenylbenzoate (R04985, EC 4.1.1.98). Catalysed by 4-hydroxy-3-polyprenylbenzoate decarboxylase: A6J81_16600; flavin prenyltransferase: A6J81_22290, A6J81_24665.
4) 2-Polyprenylphenol => 2-Polyprenyl-6-hydroxyphenol. 2-Polyprenylphenol + NADPH + H+ + Oxygen <=> 2-Polyprenyl-6-hydroxyphenol + NADP+ + H2O (R08768, EC 1.14.13.240). Catalysed by 2-polyprenylphenol 6-hydroxylase: A6J81_21545.
5) 2-Polyprenyl-6-hydroxyphenol => 2-Polyprenyl-6-methoxyphenol. 2-Polyprenyl-6-hydroxyphenol + S-Adenosyl-L-methionine <=> 2-Polyprenyl-6-methoxyphenol + S-Adenosyl-L-homocysteine (R08769, EC 2.1.1.222). Catalysed by 2-polyprenyl-6-hydroxyphenyl methylase / 3-demethylubiquinone-9 3-methyltransferase: A6J81_25000.
6) 2-Polyprenyl-6-methoxyphenol => 2-Methoxy-6-all-trans-polyprenyl-1,4-benzoquinol. 2-Polyprenyl-6-methoxyphenol + Oxygen <=> 2-Methoxy-6-all-trans-polyprenyl-1,4-benzoquinol + H2O (R12658, EC 1.14.13.-). Catalysed by 2-octaprenyl-6-methoxyphenol hydroxylase: A6J81_21540.
7) 2-Methoxy-6-all-trans-polyprenyl-1,4-benzoquinol => 5-Methoxy-2-methyl-3-(all-trans-polyprenyl)benzene-1,4-diol. S-Adenosyl-L-methionine + 2-Methoxy-6-all-trans-polyprenyl-1,4-benzoquinol <=> S-Adenosyl-L-homocysteine + 5-Methoxy-2-methyl-3-(all-trans-polyprenyl)benzene-1,4-diol (R09737, EC 2.1.1.201). Catalysed by demethylmenaquinone methyltransferase / 2-methoxy-6-polyprenyl-1,4-benzoquinol methylase: A6J81_16640.
8) 5-Methoxy-2-methyl-3-(all-trans-polyprenyl)benzene-1,4-diol => 3-Demethylubiquinol. 5-Methoxy-2-methyl-3-(all-trans-polyprenyl)benzene-1,4-diol + Reduced acceptor + Oxygen <=> 3-Demethylubiquinol + Acceptor + H2O (R12067, EC 1.14.99.60). Catalysed by 3-demethoxyubiquinol 3-hydroxylase: A6J81_09790.
9) 3-Demethylubiquinol => Ubiquinol. S-Adenosyl-L-methionine + 3-Demethylubiquinol <=> S-Adenosyl-L-homocysteine + Ubiquinol (R12657, EC 2.1.1.64). Catalysed by 2-polyprenyl-6-hydroxyphenyl methylase / 3-demethylubiquinone-9 3-methyltransferase: A6J81_25000.

[Tetrahydrofolate biosynthesis, GTP => THF (module M00126, complete in this genome)]
1) GTP => Formamidopyrimidine nucleoside triphosphate. GTP + H2O <=> Formamidopyrimidine nucleoside triphosphate (R00428, EC 3.5.4.16). Catalysed by GTP cyclohydrolase IA: A6J81_00260.
2) Formamidopyrimidine nucleoside triphosphate => 2,5-Diaminopyrimidine nucleoside triphosphate. Formamidopyrimidine nucleoside triphosphate + H2O <=> 2,5-Diaminopyrimidine nucleoside triphosphate + Formate (R05046, EC 3.5.4.16). Catalysed by GTP cyclohydrolase IA: A6J81_00260.
3) 2,5-Diaminopyrimidine nucleoside triphosphate <=> 2,5-Diamino-6-(5'-triphosphoryl-3',4'-trihydroxy-2'-oxopentyl)-amino-4-oxopyrimidine (R05048, EC 3.5.4.16). Catalysed by GTP cyclohydrolase IA: A6J81_00260.
4) 2,5-Diamino-6-(5'-triphosphoryl-3',4'-trihydroxy-2'-oxopentyl)-amino-4-oxopyrimidine => 7,8-Dihydroneopterin 3'-triphosphate. 7,8-Dihydroneopterin 3'-triphosphate + H2O <=> 2,5-Diamino-6-(5'-triphosphoryl-3',4'-trihydroxy-2'-oxopentyl)-amino-4-oxopyrimidine (R04639, EC 3.5.4.16). Catalysed by GTP cyclohydrolase IA: A6J81_00260.
5) 7,8-Dihydroneopterin 3'-triphosphate => Dihydroneopterin phosphate. 7,8-Dihydroneopterin 3'-triphosphate + H2O <=> Dihydroneopterin phosphate + Diphosphate (R04638, EC 3.6.1.67). Catalysed by dihydroneopterin triphosphate diphosphatase: A6J81_01775.
6) Dihydroneopterin phosphate => 7,8-Dihydroneopterin. Reaction R04621. No gene is listed for this step.
* Alternative to steps 5-6: 7,8-Dihydroneopterin 3'-triphosphate => 7,8-Dihydroneopterin. 7,8-Dihydroneopterin 3'-triphosphate + 3 H2O <=> 7,8-Dihydroneopterin + 3 Orthophosphate (R04620, EC 3.1.3.1). Catalysed by alkaline phosphatase: A6J81_11345.
7) 7,8-Dihydroneopterin => 6-(Hydroxymethyl)-7,8-dihydropterin. 7,8-Dihydroneopterin <=> Glycolaldehyde + 6-(Hydroxymethyl)-7,8-dihydropterin (R03504, EC 4.1.2.25). Catalysed by 7,8-dihydroneopterin aldolase/epimerase/oxygenase: folB (A6J81_20710).
8) 6-(Hydroxymethyl)-7,8-dihydropterin => 6-Hydroxymethyl-7,8-dihydropterin diphosphate. ATP + 6-(Hydroxymethyl)-7,8-dihydropterin <=> AMP + 6-Hydroxymethyl-7,8-dihydropterin diphosphate (R03503, EC 2.7.6.3). Catalysed by 2-amino-4-hydroxy-6-hydroxymethyldihydropteridine diphosphokinase: A6J81_12670.
9) From the product of step 7: 6-(Hydroxymethyl)-7,8-dihydropterin => Dihydropteroate. 6-(Hydroxymethyl)-7,8-dihydropterin + 4-Aminobenzoate <=> Dihydropteroate + H2O (R03066, EC 2.5.1.15). Catalysed by dihydropteroate synthase: A6J81_19980.
10) From the product of step 8: 6-Hydroxymethyl-7,8-dihydropterin diphosphate => Dihydropteroate. 6-Hydroxymethyl-7,8-dihydropterin diphosphate + 4-Aminobenzoate <=> Diphosphate + Dihydropteroate (R03067, EC 2.5.1.15). Catalysed by dihydropteroate synthase: A6J81_19980.
11) Dihydropteroate => Dihydrofolate. ATP + Dihydropteroate + L-Glutamate <=> ADP + Orthophosphate + Dihydrofolate (R02237, EC 6.3.2.12, 6.3.2.17). Catalysed by dihydrofolate synthase / folylpolyglutamate synthase: A6J81_24630.
12) Dihydrofolate <=> Tetrahydrofolate. Tetrahydrofolate + NAD+ <=> Dihydrofolate + NADH + H+ (R00936, EC 1.5.1.3). Catalysed by dihydrofolate reductase: A6J81_13155. Alternatively: Tetrahydrofolate + NADP+ <=> Dihydrofolate + NADPH + H+ (R00939, EC 1.5.1.3). Catalysed by dihydrofolate reductase: A6J81_13155.

[Thiamine biosynthesis, prokaryotes, AIR (+ DXP/tyrosine) => TMP/TPP (module M00127, complete in this genome)]
1) Sulfur-carrier protein => Adenylyl-[sulfur-carrier protein]. Sulfur-carrier protein + ATP <=> Adenylyl-[sulfur-carrier protein] + Diphosphate (R07459, EC 2.7.7.73). Catalysed by sulfur carrier protein ThiS adenylyltransferase: A6J81_15725.
2) Adenylyl-[sulfur-carrier protein] => Thiocarboxy-[sulfur-carrier protein]. [Enzyme]-S-sulfanylcysteine + Adenylyl-[sulfur-carrier protein] + Reduced acceptor <=> AMP + Thiocarboxy-[sulfur-carrier protein] + [Enzyme]-cysteine + Acceptor (R07461, EC 2.8.1.4). Catalysed by tRNA uracil 4-sulfurtransferase: A6J81_11105.
3) New starting compound: L-Tyrosine => Iminoglycine. L-Tyrosine + S-Adenosyl-L-methionine + Reduced acceptor <=> Iminoglycine + 4-Cresol + 5'-Deoxyadenosine + L-Methionine + Acceptor (R10246, EC 4.1.99.19). Catalysed by 2-iminoacetate synthase: A6J81_15740.
4) 1-Deoxy-D-xylulose 5-phosphate + Iminoglycine + Thiocarboxy-[sulfur-carrier protein] => 2-[(2R,5Z)-2-Carboxy-4-methylthiazol-5(2H)-ylidene]ethyl phosphate. 1-Deoxy-D-xylulose 5-phosphate + Iminoglycine + Thiocarboxy-[sulfur-carrier protein] <=> 2-[(2R,5Z)-2-Carboxy-4-methylthiazol-5(2H)-ylidene]ethyl phosphate + Sulfur-carrier protein + 2 H2O (R10247, EC 2.8.1.10). Catalysed by thiazole synthase: A6J81_15735.
5) 2-[(2R,5Z)-2-Carboxy-4-methylthiazol-5(2H)-ylidene]ethyl phosphate => 2-(2-Carboxy-4-methylthiazol-5-yl)ethyl phosphate. Reaction R09977. No gene is listed for this step.
6) New starting compound: Aminoimidazole ribotide => 4-Amino-2-methyl-5-(phosphooxymethyl)pyrimidine. Aminoimidazole ribotide + S-Adenosyl-L-methionine <=> 4-Amino-2-methyl-5-(phosphooxymethyl)pyrimidine + 5'-Deoxyadenosine + L-Methionine + Formate + CO (R03472, EC 4.1.99.17). Catalysed by phosphomethylpyrimidine synthase: A6J81_15715.
7) 4-Amino-2-methyl-5-(phosphooxymethyl)pyrimidine => 4-Amino-5-hydroxymethyl-2-methylpyrimidine diphosphate. ATP + 4-Amino-2-methyl-5-(phosphooxymethyl)pyrimidine <=> ADP + 4-Amino-5-hydroxymethyl-2-methylpyrimidine diphosphate (R04509, EC 2.7.4.7). Catalysed by hydroxymethylpyrimidine/phosphomethylpyrimidine kinase: thiD (A6J81_00510).
8) 4-Amino-5-hydroxymethyl-2-methylpyrimidine diphosphate + 2-(2-Carboxy-4-methylthiazol-5-yl)ethyl phosphate => Thiamin monophosphate. 4-Amino-5-hydroxymethyl-2-methylpyrimidine diphosphate + 2-(2-Carboxy-4-methylthiazol-5-yl)ethyl phosphate <=> Thiamin monophosphate + Diphosphate + CO2 (R10712, EC 2.5.1.3). Catalysed by thiamine-phosphate pyrophosphorylase: A6J81_15720.
9) Thiamin monophosphate => Thiamin diphosphate. ATP + Thiamin monophosphate <=> ADP + Thiamin diphosphate (R00617, EC 2.7.4.16). Catalysed by thiamine-monophosphate kinase: A6J81_11135.

[Siroheme biosynthesis, glutamyl-tRNA => siroheme (module M00846, complete in this genome)]
1) L-Glutamyl-tRNA(Glu) => (S)-4-Amino-5-oxopentanoate. Reaction R04109 (A6J81_05990), as in step 2 of module M00121.
2) (S)-4-Amino-5-oxopentanoate => 5-Aminolevulinate. Reaction R02272 (hemL), as in step 3 of module M00121.
3) 5-Aminolevulinate => Porphobilinogen. Reaction R00036 (A6J81_11405), as in step 4 of module M00121.
4) Porphobilinogen => Hydroxymethylbilane. Reaction R00084 (A6J81_16765), as in step 5 of module M00121.
5) Hydroxymethylbilane => Uroporphyrinogen III. Reaction R03165 (A6J81_16770), as in step 6 of module M00121.
6) Uroporphyrinogen III => Precorrin 2. 2 S-Adenosyl-L-methionine + Uroporphyrinogen III <=> 2 S-Adenosyl-L-homocysteine + Precorrin 2 (R03194, EC 2.1.1.107). Catalysed by uroporphyrin-III C-methyltransferase / precorrin-2 dehydrogenase / sirohydrochlorin ferrochelatase: cobA (A6J81_19050); uroporphyrin-III C-methyltransferase: cobA (A6J81_09390); uroporphyrin-III C-methyltransferase: A6J81_16775.
7) Precorrin 2 => Sirohydrochlorin. Precorrin 2 + NAD+ <=> Sirohydrochlorin + NADH + H+ (R03947, EC 1.3.1.76). Catalysed by uroporphyrin-III C-methyltransferase / precorrin-2 dehydrogenase / sirohydrochlorin ferrochelatase: cobA.
8) Sirohydrochlorin => Siroheme. Siroheme + 2 H+ <=> Fe2+ + Sirohydrochlorin (R02864, EC 4.99.1.4). Catalysed by uroporphyrin-III C-methyltransferase / precorrin-2 dehydrogenase / sirohydrochlorin ferrochelatase: cobA.

[Ubiquinone biosynthesis, O2-independent, prokaryotes, chorismate (+ polyprenyl-PP) => ubiquinol (module M00989, complete in this genome)]
1) Chorismate <=> 4-Hydroxybenzoate. Reaction R01302 (A6J81_15400), as in step 1 of module M00117.
2) 4-Hydroxybenzoate + all-trans-Polyprenyl diphosphate => 4-Hydroxy-3-polyprenylbenzoate. Reaction R05000 (ubiA), as in step 2 of module M00117.
3) 4-Hydroxy-3-polyprenylbenzoate => 2-Polyprenylphenol. Reaction R04985 (A6J81_16600, A6J81_22290, A6J81_24665), as in step 3 of module M00117.
4) 2-Polyprenylphenol => 2-Polyprenyl-6-hydroxyphenol. 2-Polyprenylphenol + Prephenate + Acceptor <=> 2-Polyprenyl-6-hydroxyphenol + Phenylpyruvate + CO2 + Reduced acceptor (R13439, EC 1.97.1.15). Catalysed by 2-(all-trans-polyprenyl)phenol 6-hydroxylase (prephenate) UbiU: A6J81_20120; 2-(all-trans-polyprenyl)phenol 6-hydroxylase (prephenate) UbiV: A6J81_20115.
5) 2-Polyprenyl-6-hydroxyphenol => 2-Polyprenyl-6-methoxyphenol. Reaction R08769 (A6J81_25000), as in step 5 of module M00117.
6) 2-Polyprenyl-6-methoxyphenol => 2-Methoxy-6-all-trans-polyprenyl-1,4-benzoquinol. 2-Polyprenyl-6-methoxyphenol + Prephenate + Acceptor <=> 2-Methoxy-6-all-trans-polyprenyl-1,4-benzoquinol + Phenylpyruvate + CO2 + Reduced acceptor (R13440, EC 1.97.1.15). Catalysed by 2-(all-trans-polyprenyl)phenol 6-hydroxylase (prephenate) UbiU: A6J81_20120; 2-(all-trans-polyprenyl)phenol 6-hydroxylase (prephenate) UbiV: A6J81_20115.
7) 2-Methoxy-6-all-trans-polyprenyl-1,4-benzoquinol => 5-Methoxy-2-methyl-3-(all-trans-polyprenyl)benzene-1,4-diol. Reaction R09737 (A6J81_16640), as in step 7 of module M00117.
8) 5-Methoxy-2-methyl-3-(all-trans-polyprenyl)benzene-1,4-diol => 3-Demethylubiquinol. 5-Methoxy-2-methyl-3-(all-trans-polyprenyl)benzene-1,4-diol + Prephenate + Acceptor <=> 3-Demethylubiquinol + Phenylpyruvate + CO2 + Reduced acceptor (R13441, EC 1.97.1.15). Catalysed by 2-(all-trans-polyprenyl)phenol 6-hydroxylase (prephenate) UbiU: A6J81_20120; 2-(all-trans-polyprenyl)phenol 6-hydroxylase (prephenate) UbiV: A6J81_20115.
9) 3-Demethylubiquinol => Ubiquinol. Reaction R12657 (A6J81_25000), as in step 9 of module M00117.

[Pyridoxal phosphate biosynthesis, erythrose-4P => pyridoxal-P (module M00124, complete in this genome)]
1) D-Erythrose 4-phosphate <=> 4-Phospho-D-erythronate. D-Erythrose 4-phosphate + NAD+ + H2O <=> 4-Phospho-D-erythronate + NADH + H+ (R01825, EC 1.2.1.72). Catalysed by D-erythrose 4-phosphate dehydrogenase: gapA (A6J81_21430).
2) 4-Phospho-D-erythronate <=> 2-Oxo-3-hydroxy-4-phosphobutanoate. 4-Phospho-D-erythronate + NAD+ <=> 2-Oxo-3-hydroxy-4-phosphobutanoate + NADH + H+ (R04210, EC 1.1.1.290). Catalysed by erythronate-4-phosphate dehydrogenase: A6J81_24605.
